Reactions with no subsystem in an organism or community that the file does not name (part 17 of 18)
Subsystem of Automatically generated from KEGG database (SysBioChalmers/RAVEN), a genome-scale metabolic model of an organism or community that the file does not name. It holds 4192 reactions.

- NAD + C21142 <-> NADH + H+ + C21141. R11147 (EC 1.1.1.394), no gene assigned.
- CTP + C21333 <-> PPi + C21334. CTP:8-amino-3,8-dideoxy-D-manno-octulosonate cytidylyltransferase (EC 2.7.7.90), no gene assigned.
- ATP + C21371 <-> ADP + C21218. ATP:validone 7-phosphotransferase (EC 2.7.1.214), no gene assigned.
- NADH + O2 + H+ + C21375 <-> H2O + NAD + C21376. 3-hydroxy-4-methylanthranilyl-[aryl-carrier protein],NADH:oxygen oxidoreductase (5-hydroxylating) (EC 1.14.13.223), no gene assigned.
- NADPH + O2 + H+ + C21377 <-> H2O + NADP + C21378. [F-actin]-L-methionine,NADPH:O2 S-oxidoreductase (EC 1.14.13.225), no gene assigned.
- (E)-4-Hydroxyphenylacetaldehyde-oxime <-> (Z)-4-Hydroxyphenylacetaldehyde-oxime. R11442 (EC 1.14.14.37), no gene assigned.
- (Z)-4-Hydroxyphenylacetaldehyde-oxime <-> H2O + 4-Hydroxybenzyl cyanide. rxn02998 (EC 1.14.14.37), no gene assigned.
- NADPH + O2 + H+ + C21389 <-> H2O + NADP + C21290. tert-butyl alcohol,NADPH:oxygen oxidoreductase (EC 1.14.13.229), no gene assigned.
- NAD + C21290 <-> NADH + H+ + C21291. 2-methylpropane-1,2-diol:NAD+ 1-oxidoreductase (EC 1.1.1.400), no gene assigned.
- H2O + NAD + C21291 <-> NADH + H+ + C21297. 2-hydroxy-2-methylpropanal:NAD+ oxidoreductase (EC 1.2.1.98), no gene assigned.
- D-2-Hydroxyisocaproate + C21400 <-> C21089 + C21399. 4-methylpentanoyl-CoA:(R)-2-hydroxy-4-methylpentanoate CoA-transferase (EC 2.8.3.24), no gene assigned.
- C21089 <-> H2O + C21090. (R)-2-hydroxy-4-methylpentanoyl-CoA hydro-lyase (EC 4.2.1.157), no gene assigned.
- NADPH + O2 + H+ + C21401 <-> 2 H2O + NADP + C21402. tert-amyl alcohol,NADPH:oxygen oxidoreductase (1,2-dehydrogenating) (EC 1.14.19.48), no gene assigned.
- NADP + Reduced flavodoxin <-> NADPH + H+ + Oxidized flavodoxin. flavodoxin:NADP+ oxidoreductase (EC 1.19.1.1), no gene assigned.
- 2 (1R,6S)-6-amino-5-oxocyclohex-2-ene-1-carboxylate <-> 2 H2O + C21408. R11493, no gene assigned.
- H2O + Juglone <-> C21414. naphthalene-1,2,4,8-tetrol hydro-lyase (juglone-forming) (EC 1.17.3.4), no gene assigned.
- NADP + C21418 <-> NADPH + H+ + C21417. (2R,3S,4S)-leucoanthocyanidin:NADP+ 4-oxidoreductase (EC 1.1.1.219), no gene assigned.
- H2O2 + 2 C21420 <-> 2 H2O + 2 C21421. (3,4-dimethoxyphenyl)methanol:hydrogen-peroxide oxidoreductase (EC 1.11.1.14), no gene assigned.
- O2 + H+ + C21423 <-> NAD + H2O2. 1,2-dihydro-beta-NAD:oxygen oxidoreductase (H2O2-forming) (EC 1.6.3.5), no gene assigned.
- O2 + H+ + C21424 <-> NAD + H2O2. 1,6-dihydro-beta-NAD:oxygen oxidoreductase (H2O2-forming) (EC 1.6.3.5), no gene assigned.
- Bacteriochlorophyllide d <-> H2O + C21426. 3-vinylbacteriochlorophyllide-d 3(1)-hydro-lyase (EC 4.2.1.169), no gene assigned.
- H2O + o-Aminomuconate <-> NH3 + 2-Hydroxymuconate. 2-aminomuconate aminohydrolase (2-hydroxymuconate-forming) (EC 3.5.99.11), no gene assigned.
- ATP + Phycite <-> ADP + C21294. ATP:erythritol 1-phosphotransferase (EC 2.7.1.215), no gene assigned.
- NADP + C21294 <-> NADPH + H+ + C21285. D-erythritol-1-phosphate 2-oxidoreductase (EC 1.1.1.402), no gene assigned.
- C21285 <-> Erythrulose 1-phosphate. D-erythrulose-1-phosphate 3-epimerase (EC 5.1.3.38), no gene assigned.
- ATP + L-Erythrulose <-> ADP + Erythrulose 1-phosphate. ATP:L-erythrulose 4-phosphotransferase (EC 2.7.1.209), no gene assigned.
- C22278 <-> CO2 + Erythrulose 1-phosphate. 3-oxoisoapionate 4-phosphate carboxy-lyase (EC 4.1.1.121), no gene assigned.
- ATP + C21446 <-> PPi + C21445. R11537 (EC 6.2.1.51), no gene assigned.
- ATP + C21448 <-> PPi + C21447. R11538 (EC 6.2.1.51), no gene assigned.
- H2O + C21454 <-> ALPHA-D-MANNOSE + C21336. beta-1,2-mannotriose mannohydrolase (EC 3.2.1.197), no gene assigned.
- H2O + C21465 <-> NH3 + C21458. protein N-terminal asparagine amidohydrolase (EC 3.5.1.121), no gene assigned.
- L-Leucyl-tRNA + C21458 <-> tRNA(Leu) + C21457. L-leucyl-tRNA(Leu):[protein] N-terminal L-aspartate leucyltransferase (EC 2.3.2.29), no gene assigned.
- Protein + L-Leucyl-tRNA <-> tRNA(Leu) + L-Leucyl-protein. L-leucyl-tRNA(Leu):protein leucyltransferase (EC 2.3.2.6), no gene assigned.
- L-Leucyl-tRNA + L-Phenylalanyl-tRNA(Phe) <-> tRNA(Leu) + tRNA(Phe) + (3S,6S)-3-(2-Methylpropyl)-6-(phenylmethyl)-2,5-piperazinedione. L-leucyl-tRNALeu:L-phenylalanyl-tRNAPhe leucyltransferase (cyclizing) (EC 2.3.2.20), no gene assigned.
- 2 L-Leucyl-tRNA <-> 2 tRNA(Leu) + (3S)-cis-3,6-diisobutylpiperazine-2,5-dione. L-leucyl-tRNALeu:L-leucyl-tRNALeu leucyltransferase (cyclizing) (EC 2.3.2.22), no gene assigned.
- L-Leucyl-tRNA + C21388 <-> tRNA(Leu) + C21387. L-leucyl-tRNA(Leu):[protein] N-terminal L-lysine leucyltransferase (EC 2.3.2.6), no gene assigned.
- L-Leucyl-tRNA + L-Arginyl-protein <-> tRNA(Leu) + C21386. L-leucyl-tRNA(Leu):[protein] N-terminal L-arginine leucyltransferase (EC 2.3.2.6), no gene assigned.
- L-Leucyl-tRNA + C21456 <-> tRNA(Leu) + C21455. L-leucyl-tRNA(Leu):[protein] N-terminal L-glutamate leucyltransferase (EC 2.3.2.29), no gene assigned.
- O2 + (3S,6S)-3-(2-Methylpropyl)-6-(phenylmethyl)-2,5-piperazinedione <-> H2O2 + (3Z,6S)-3-Benzylidene-6-(2-methylpropyl)piperazine-2,5-dione. cyclo(L-leucyl-L-phenylalanyl):oxygen oxidoreductase (EC 1.3.3.13), no gene assigned.
- O2 + (3Z,6S)-3-Benzylidene-6-(2-methylpropyl)piperazine-2,5-dione <-> H2O2 + (3Z,6Z)-3-Benzylidene-6-(2-methylpropylidene)piperazine-2,5-dione. cyclo[(Z)-alpha,beta-didehydrophenylalanyl-L-leucyl]:oxygen oxidoreductase (EC 1.3.3.13), no gene assigned.
- 2 O2 + (3S,6S)-3-(2-Methylpropyl)-6-(phenylmethyl)-2,5-piperazinedione <-> 2 H2O2 + (3Z,6Z)-3-Benzylidene-6-(2-methylpropylidene)piperazine-2,5-dione. cyclo(L-leucyl-L-phenylalanyl):oxygen oxidoreductase (EC 1.3.3.13), no gene assigned.
- H2O + L-Glutaminyl-peptide <-> NH3 + C21456. protein N-terminal glutamine amidohydrolase (EC 3.5.1.122), no gene assigned.
- Geranyldiphosphate + Umbelliferone <-> PPi + C21495. geranyl-diphosphate:umbelliferone 8-geranyltransferase (EC 2.5.1.138), no gene assigned.
- Geranyldiphosphate + Esculetin <-> PPi + C21496. geranyl-diphosphate:esculetin 8-geranyltransferase (EC 2.5.1.138), no gene assigned.
- DMAPP + C21498 <-> PPi + C21499. dimethylallyl-diphosphate:2-acylphloroglucinol 4-dimethylallyltransferase (EC 2.5.1.136), no gene assigned.
- DMAPP + C21499 <-> PPi + C21500. dimethylallyl-diphosphate:2-acyl-4-prenylphloroglucinol 6-dimethylallyltransferase (EC 2.5.1.137), no gene assigned.
- DMAPP + C21500 <-> PPi + C21501. dimethylallyl-diphosphate:2-acyl-4-prenylphloroglucinol 6-dimethylallyltransferase (EC 2.5.1.137), no gene assigned.
- O2 + Alditol <-> H2O2 + Aldose. alditol:oxygen oxidoreductase (EC 1.1.3.41), no gene assigned.
- NAD + Alditol <-> NADH + H+ + Aldose. alditol:NAD+ 1-oxidoreductase (EC 1.1.1.21), no gene assigned. General reaction
- NADP + Alditol <-> NADPH + H+ + Aldose. alditol:NADP+ 1-oxidoreductase (EC 1.1.1.21), no gene assigned. General reaction
- H2O + cAMP <-> NH3 + 3',5'-Cyclic IMP. 3',5'-cyclic AMP aminohydrolase (EC 3.5.4.46), no gene assigned.
- Betonicine <-> C21513. 4-hydroxyproline-betaine 2-epimerase (EC 5.1.1.22), no gene assigned.
- Stachydrine <-> C21514. proline-betaine 2-epimerase (EC 5.1.1.22), no gene assigned.
- NAD + Dulcose <-> NADH + H+ + C21523. galactitol:NAD+ 2-oxidoreductase (L-tagatose-forming) (EC 1.1.1.406), no gene assigned.
- NAD + C21524 <-> NADH + H+ + D-Tagatose. D-altritol:NAD+ 5-oxidoreductase (EC 1.1.1.407), no gene assigned.
- CMP-N-acetylneuraminate + C16177 <-> CMP + C15939. CMP-N-acetyl-beta-neuraminate:a beta-D-galactosyl-(1->3)-N-acetyl-beta-D-galactosaminyl-R alpha-(2->3)-N-acetylneuraminyltransferase (configuration-inverting) (EC 2.4.3.2), no gene assigned.
- fructoselysine <-> C21616. fructoselysine 3-epimerase (EC 5.1.3.41), no gene assigned.
- C21618 <-> C21612. 2-dehydro-L-erythronate isomerase (EC 5.3.1.35), no gene assigned.
- ATP + C21612 <-> ADP + C21611. ATP:3-dehydro-L-erythronate 4-phosphotransferase (EC 2.7.1.217), no gene assigned.
- C21617 <-> 3-Dehydro-L-threonate. 2-dehydro-D-erythronate isomerase (EC 5.3.1.35), no gene assigned.
- ATP + 3-Dehydro-L-threonate <-> ADP + C21610. ATP:3-dehydro-D-erythronate 4-phosphotransferase; (EC 2.7.1.217), no gene assigned.
- H2O + 2 NADP + N-Hydroxyarylamine <-> 2 NADPH + 2 H+ + Nitrobenzol. N-phenylhydroxylamine:NADP+ oxidoreductase (EC 1.7.1.16), no gene assigned.
- 6-Lactoyl-5,6,7,8-tetrahydropterin <-> C21640. R11762 (EC 1.1.1.153), no gene assigned.
- ATP + C21645 <-> PPi + AMP + C21657. (2R,3S)-2-alkyl-3-hydroxyalkanoate ligase (beta-lactone,AMP-forming) (EC 6.1.3.1), no gene assigned.
- C21657 <-> CO2 + C22504. cis-3-alkyl-4-alkyloxetan-2-one carboxy-lyase (cis-alkene-forming) (EC 4.1.1.114), no gene assigned.
- NADP + C21666 <-> NADPH + H+ + C21668. (3R,4R)-3-[(1S)-1-hydroxyalkyl]-4-(hydroxymethyl)oxolan-2-one:NADP+ 1'-oxidoreductase (EC 1.1.1.413), no gene assigned.
- ATP + C21649 <-> ADP + C21585. ATP:D-threonate 4-phosphotransferase (EC 2.7.1.219), no gene assigned.
- ATP + C21593 <-> ADP + 4-Phosphoerythronate. ATP:D-erythronate 4-phosphotransferase (EC 2.7.1.220), no gene assigned.
- NADPH + O2 + H+ + C21691 <-> H2O + NADP + C21692. omega-(methylthio)alkyl-glucosinolate,NADPH:oxygen S-oxidoreductase (EC 1.14.13.237), no gene assigned.
- C21658 <-> H2O + Geranylgeranyl diphosphate. geranylgeranyl-diphosphate hydratase (peregrinol-diphosphate-forming); (EC 4.2.1.174), no gene assigned.
- 2 Geranylgeranyl diphosphate <-> 2 PPi + Phytoene. geranylgeranyl-diphosphate:geranylgeranyl-diphosphate geranylgeranyltransferase (EC 2.5.1.32), no gene assigned.
- NADPH + H+ + Geranylgeranyl diphosphate <-> NADP + Dihydrogeranylgeranyl diphosphate. dihydrogeranylgeranyl-diphosphate:NADP+ oxidoreductase (EC 1.3.1.-), no gene assigned.
- NADPH + H+ + Dihydrogeranylgeranyl diphosphate <-> NADP + Tetrahydrogeranylgeranyl diphosphate. tetrahydrogeranylgeranyl-diphosphate:NADP+ oxidoreductase (EC 1.3.1.-), no gene assigned.
- NADPH + H+ + Tetrahydrogeranylgeranyl diphosphate <-> NADP + Phytyl diphosphate. phytyl-diphosphate:NADP+ oxidoreductase (EC 1.3.1.-), no gene assigned.
- 2 H2O + Geranylgeranyl diphosphate <-> PPi + Sclareol. geranylgeranyl-diphosphate diphosphohydrolase (sclareol-forming), no gene assigned.
- Geranylgeranyl diphosphate <-> PPi + (1R,4S,4aR)-4-methyl-1-[(2S)-6-methylhept-5-en-2-yl]-7-methylidene-1,2,3,4,4a,5,6,7-octahydronaphthalene. geranylgeranyl-diphosphate diphosphate-lyase (elisabethatriene-forming) (EC 4.2.3.41), no gene assigned.
- Geranylgeranyl diphosphate <-> (2E)-3-methyl-5-[(1R,2S,8aS)-1,2,5,5-tetramethyl-1,2,3,5,6,7,8,8a-octahydronaphthalen-1-yl]pent-2-en-1-yl diphosphate. halima-5(6),13-dien-15-yl-diphosphate lyase (cyclizing) (EC 5.5.1.16), no gene assigned.
- 2 Geranylgeranyl diphosphate <-> 2 PPi + 15-cis-Phytoene. geranylgeranyl-diphosphate:geranylgeranyl-diphosphate geranylgeranyltransferase (15-cis-phytoene forming) (EC 2.5.1.32), no gene assigned.
- 15-cis-Phytoene <-> 9,9'-Di-cis-zeta-carotene. R07510 (EC 1.14.99.-), no gene assigned. Incomplete reaction
- Geranylgeranyl diphosphate <-> PPi + C20922. geranylgeranyl-diphosphate diphosphate-lyase (cembrene-C-forming) (EC 4.2.3.148), no gene assigned.
- H2O + Geranylgeranyl diphosphate <-> PPi + C20923. geranylgeranyl-diphosphate diphosphate-lyase [(R)-nephthenol-forming] (EC 4.2.3.149), no gene assigned.
- Geranylgeranyl diphosphate <-> PPi + Neocembrene. geranylgeranyl-diphosphate diphosphate-lyase [(R)-cembrene-A-forming] (EC 4.2.3.150), no gene assigned.
- H2O + Geranylgeranyl diphosphate <-> PPi + C20924. geranylgeranyl-diphosphate diphosphate-lyase [(1S,4E,8E,12E)-2,2,5,9,13-pentamethylcyclopentadeca-4,8,12-trien-1-ol-forming] (EC 4.2.3.151), no gene assigned.
- Geranylgeranyl diphosphate <-> PPi + C21661. geranylgeranyl-diphosphate diphosphate-lyase [cyclizing, (-)-spiroviolene-forming] (EC 4.2.3.158), no gene assigned.
- Geranylgeranyl diphosphate <-> PPi + C21670. geranylgeranyl-diphosphate diphosphate-lyase (cyclizing, tsukubadiene-forming) (EC 4.2.3.159), no gene assigned.
- H2O + Geranylgeranyl diphosphate <-> PPi + C21687. geranylgeranyl-diphosphate diphosphate-lyase [cyclizing, (3E,7E)-dolabella-3,7-dien-18-ol-forming] (EC 4.2.3.167), no gene assigned.
- Geranylgeranyl diphosphate <-> PPi + C21688. geranylgeranyl-diphosphate diphosphate-lyase [cyclizing, (3E,7E)-dolathalia-3,7,11-triene-forming] (EC 4.2.3.168), no gene assigned.
- Geranylgeranyl diphosphate <-> PPi + C21706. geranylgeranyl-diphosphate diphosphate-lyase (cyclizing, pseudolaradiene-forming) (EC 4.2.3.180), no gene assigned.
- Geranylgeranyl diphosphate <-> PPi + C21726. geranylgeranyl-diphosphate diphosphate-lyase (cycloaraneosene-forming) (EC 4.2.3.191), no gene assigned.
- Geranylgeranyl diphosphate <-> C21654. (+)-kolavenyl-diphosphate lyase (ring-opening) (EC 5.5.1.29), no gene assigned.
- H2O + C21654 <-> PPi + C21653. (+)-kolavenyl-diphosphate diphosphohydrolase (EC 3.1.7.12), no gene assigned.
- Geranylgeranyl diphosphate <-> C21727. (13E)-labda-7,13-dien-15-yl-diphosphate lyase (ring-opening) (EC 5.5.1.30), no gene assigned.
- C21727 <-> PPi + C21728. (13E)-labda-7,13-dien-15-yl-diphosphate diphosphate-lyase [labda-7,13(16),14-triene-forming] (EC 4.2.3.192), no gene assigned.
- Geranylgeranyl diphosphate <-> PPi + C21765. geranygeranyl-diphosphate diphosphate-lyase (rhizathalene-A-forming) (EC 4.2.3.195), no gene assigned.
- Geranylgeranyl diphosphate <-> PPi + C22052. geranylgeranyl-diphosphate diphosphate-lyase (cyclizing, beta-pinacene-forming) (EC 4.2.3.200), no gene assigned.
- NADPH + H+ + 2 Geranylgeranyl diphosphate <-> NADP + 2 PPi + C22055. geranylgeranyl-diphosphate:geranylgeranyl-diphosphate geranylgeranyltransferase (lycopaoctaene-forming) (EC 2.5.1.148), no gene assigned.
- NADPH + H+ + Prephytoene diphosphate <-> NADP + PPi + C22055. lycopaoctaene:NADP+ oxidoreductase; (EC 2.5.1.148), no gene assigned.
- Geranylgeranyl diphosphate <-> PPi + C22108. geranylgeranyl-diphosphate diphosphate-lyase (cyclizing, hydropyrene-forming) (EC 4.2.3.201), no gene assigned.
- H2O + Geranylgeranyl diphosphate <-> PPi + C22109. geranylgeranyl-diphosphate diphosphate-lyase (cyclizing, hydropyrenol-forming) (EC 4.2.3.202), no gene assigned.
- Geranylgeranyl diphosphate <-> PPi + C22110. geranylgeranyl-diphosphate diphosphate-lyase (cyclizing, isoelisabethatriene-forming) (EC 4.2.3.203), no gene assigned.
- Geranylgeranyl diphosphate <-> PPi + C22612. geranylgeranyl diphosphate-lyase [(-)-cyatha-3,12-diene-forming] (EC 4.2.3.206), no gene assigned.
- H2O + Geranylgeranyl diphosphate <-> PPi + C22613. geranylgeranyl- diphosphate diphosphate-lyase (neoverrucosan-5beta-ol-forming) (EC 4.2.3.207), no gene assigned.
- H2O + Geranylgeranyl diphosphate <-> PPi + C22614. geranylgeranyl-diphosphate diphosphate-lyase (verrucosan-2beta-ol-forming) (EC 4.2.3.208), no gene assigned.
- Geranylgeranyl diphosphate <-> PPi + C22615. geranylgeranyl-diphosphate diphosphate-lyase [(R)-axinyssene-forming] (EC 4.2.3.209), no gene assigned.
- Geranylgeranyl diphosphate <-> PPi + C22616. geranylgerany-diphosphate diphosphate-lyase (lydicene-forming) (EC 4.2.3.210), no gene assigned.
- Geranylgeranyl diphosphate <-> PPi + C22840. geranylgeranyl-diphosphate diphosphate-lyase [cyclizing, dolasta-1(15),8-diene-forming] (EC 4.2.3.214), no gene assigned.
- Geranylgeranyl diphosphate <-> PPi + C22839. geranylgeranyl-diphosphate diphosphate-lyase [cyclizing, delta-araneosene-forming] (EC 4.2.3.215), no gene assigned.
- Geranylgeranyl diphosphate <-> PPi + C22844. geranylgeranyl-diphosphate diphosphate-lyase (cyclizing, variediene-forming) (EC 4.2.3.218), no gene assigned.
- Geranylgeranyl diphosphate <-> PPi + C22896. geranylgeranyl-diphosphate diphosphate-lyase (cyclizing, phomopsene-formimg) (EC 4.2.3.222), no gene assigned.
- Geranylgeranyl diphosphate <-> PPi + C22897. geranylgeranyl-diphosphate diphosphate-lyase (cyclizing, bonnadiene-formimg) (EC 4.2.3.223), no gene assigned.
- Geranylgeranyl diphosphate <-> PPi + C22898. geranylgeranyl-diphosphate diphosphate-lyase (cyclizing, allokutznerene-formimg) (EC 4.2.3.224), no gene assigned.
- Geranylgeranyl diphosphate <-> PPi + C22901. geranylgeranyl-diphosphate diphosphate-lyase (cyclizing, cattleyene-formimg) (EC 4.2.3.225), no gene assigned.
- H2O + Farnesyldiphosphate <-> PPi + C21660. (2E,6E)-farnesyl-diphosphate diphosphate-lyase [cyclizing, (+)-isoafricanol-forming] (EC 4.2.3.157), no gene assigned.
- Farnesyldiphosphate <-> PPi + C21676. (2E,6E)-farnesyl-diphosphate diphosphate-lyase [cyclizing, (2S,3R,6S,9S)-(-)-protoillud-7-ene-forming] (EC 4.2.3.160), no gene assigned.
- Farnesyldiphosphate <-> PPi + C21677. (2E,6E)-farnesyl-diphosphate diphosphate-lyase [cyclizing, (3S)-(+)-asterisca-2(9),6-diene-forming] (EC 4.2.3.161), no gene assigned.
- Farnesyldiphosphate <-> PPi + C21679. (2E,6E)-farnesyl-diphosphate diphosphate-lyase [cyclizing, (-)-alpha-amorphene-forming] (EC 4.2.3.162), no gene assigned.
- H2O + Farnesyldiphosphate <-> PPi + C21681. (2E,6E)-farnesyl-diphosphate diphosphate-lyase [cyclizing, (+)-corvol-ether-B-forming] (EC 4.2.3.163), no gene assigned.
- Farnesyldiphosphate <-> PPi + C21684. (2E,6E)-farnesyl-diphosphate diphosphate-lyase [cyclizing, (+)-eremophilene-forming] (EC 4.2.3.164), no gene assigned.
- Farnesyldiphosphate <-> PPi + C21685. (2E,6E)-farnesyl-diphosphate diphosphate-lyase [cyclizing, (1R,4R,5S)-(-)-guaia-6,10(14)-diene-forming] (EC 4.2.3.165), no gene assigned.
- H2O + Farnesyldiphosphate <-> PPi + C21686. (2E,6E)-farnesyl-diphosphate diphosphate-lyase [cyclizing, (+)-(1E,4E,6S,7R)-germacra-1(10),4-dien-6-ol-forming] (EC 4.2.3.166), no gene assigned.
- H2O + Farnesyldiphosphate <-> PPi + C21689. (2E,6E)-farnesyl-diphosphate diphosphate-lyase (cyclizing, 7-epi-alpha-eudesmol-forming) (EC 4.2.3.169), no gene assigned.
- H2O + Farnesyldiphosphate <-> PPi + C21690. (2E,6E)-farnesyl-diphosphate diphosphate-lyase (cyclizing, 4-epi-cubebol-forming) (EC 4.2.3.170), no gene assigned.
- H2O + Farnesyldiphosphate <-> PPi + C21693. (2E,6E)-farnesyl-diphosphate diphosphate-lyase [cyclizing, (+)-corvol-ether-A-forming] (EC 4.2.3.171), no gene assigned.
- H2O + Farnesyldiphosphate <-> PPi + C21694. (2E,6E)-farnesyl-diphosphate diphosphate-lyase (cyclizing, 10-epi-juneol-forming) (EC 4.2.3.172), no gene assigned.
- H2O + Farnesyldiphosphate <-> PPi + C21695. (2E,6E)-farnesyl-diphosphate diphosphate-lyase (cyclizing, tau-cadinol-forming) (EC 4.2.3.173), no gene assigned.
- H2O + Farnesyldiphosphate <-> PPi + C21698. (2E,6E)-farnesyl-diphosphate diphosphate-lyase [cyclizing, (2E,6E)-hedycaryol-forming] (EC 4.2.3.174), no gene assigned.
- H2O + Farnesyldiphosphate <-> PPi + C21700. (2E,6E)-farnesyl-diphosphate diphosphate-lyase (cyclizing, 10-epi-cubebol-forming) (EC 4.2.3.175), no gene assigned.
- H2O + pendp <-> PPi + C21701. all-trans-pentaprenyl-diphosphate diphosphate-lyase (cyclizing, sesterfisherol-forming) (EC 4.2.3.176), no gene assigned.
- Geranyldiphosphate <-> PPi + C21702. geranyl-diphosphate diphosphate-lyase (cyclizing, beta-thujene-forming) (EC 4.2.3.177), no gene assigned.
- pendp <-> PPi + C21703. all-trans-pentaprenyl-diphosphate diphosphate-lyase (cylizing, stellata-2,6,19-triene-forming) (EC 4.2.3.178), no gene assigned.
- Farnesyldiphosphate <-> PPi + C21705. (2E,6E)-farnesyl-diphosphate diphosphate-lyase (cyclizing, guaia-4,6-diene-forming) (EC 4.2.3.179), no gene assigned.
- Farnesyldiphosphate <-> PPi + C21707. (2E,6E)-farnesyl-diphosphate diphosphate-lyase (cyclizing, selina-4(15),7(11)-diene-forming) (EC 4.2.3.181), no gene assigned.
- H2O + Farnesyldiphosphate <-> PPi + C21708. (2E,6E)-farnesyl-diphosphate diphosphate-lyase [cyclizing, (+)-(2S,3R,9R)-pristinol-forming] (EC 4.2.3.182), no gene assigned.
- H2O + Farnesyldiphosphate <-> PPi + C21710. (2E,6E)-farnesyl-diphosphate diphosphate-lyase (cyclizing, 5-hydroxy-alpha-gurjunene-forming) (EC 4.2.3.184), no gene assigned.
- Copalyl diphosphate <-> PPi + C21711. ent-copalyl-diphosphate diphosphate-lyase (cyclizing, ent-atiserine-forming) (EC 4.2.3.185), no gene assigned.
- H2O + Farnesyldiphosphate <-> PPi + C21715. (2E,6E)-farnesyl-diphosphate diphosphate-lyase [cyclizing, (2Z,6E)-hedycaryol-forming] (EC 4.2.3.187), no gene assigned.
- pendp <-> PPi + C21716. all-trans-pentaprenyl-diphosphate diphosphate-lyase (beta-geranylfarnesene-forming) (EC 4.2.3.188), no gene assigned.
- C21658 <-> PPi + C21720. peregrinol-diphosphate diphosphate-lyase [(13R)-9,13-epoxylabd-14-ene-forming] (EC 4.2.3.189), no gene assigned.
- (13E)-8alpha-Hydroxylabd-13-en-15-yl diphosphate <-> PPi + C21725. (13E)-8alpha-hydroxylabd-13-en-15-yl-diphosphate diphosphate-lyase (manoyl-oxide-forming); (EC 4.2.3.190), no gene assigned.
- (+)-Copalyl diphosphate <-> PPi + C21729. (+)-copalyl-diphosphate diphosphate-lyase [(12E)-labda-8(17),12,14-triene-forming] (EC 4.2.3.193), no gene assigned.
- Linalool <-> Geraniol. (RS)-linalool hydroxymutase (EC 5.4.4.8), no gene assigned.
- Geraniol <-> beta-Skytanthine. rxn12144, no gene assigned. Incomplete reaction
- Geraniol <-> Actinidine. rxn12145, no gene assigned. Incomplete reaction
- C21732 <-> C21733. (3S,22S)-2,3:22,23-diepoxy-2,3,22,23-tetrahydrosqualene mutase (cyclizing, pre-alpha-onocerin-forming) (EC 5.4.99.65), no gene assigned.
- C21733 <-> C21734. pre-alpha-onocerin mutase (cyclizing, alpha-onocerin-forming) (EC 5.4.99.66), no gene assigned.
- NAD + 2 C21736 <-> NADH + H+ + C21737. 4-sulfanylbutanoate:NAD+ oxidoreductase (EC 1.8.1.20), no gene assigned.
- NADP + C21738 <-> NADPH + H+ + C21739. (3R)-2'-hydroxyisoflavanone:NADP+ 4-oxidoreductase (EC 1.1.1.348), no gene assigned.
- UDP-N-acetylglucosamine + C21742 <-> UDP + C21743. UDP-N-acetyl-alpha-D-glucosamine:beta-D-Gal-(1->4)-beta-D-GlcNAc-(1->3)-beta-D-Gal-(1->4)-beta-D-GlcNAc-R 6-beta-N-acetylglucosaminyltransferase (configuration-inverting) (EC 2.4.1.150), no gene assigned.
- ATP + CoA + C21771 <-> PPi + AMP + C21772. (R)-4,5-dihydro-2-(6-hydroxy-1,3-benzothiazol-2-yl)thiazole-4-carboxylate:CoA ligase (AMP-forming) (EC 6.2.1.52), no gene assigned.
- H2O + C21775 <-> C21776. R11930 (EC 3.3.2.9), no gene assigned.
- UDP-glucose + C21782 <-> UDP + C21783. UDP-alpha-D-glucose:mogrol 3-O-glucosyltransferase (EC 2.4.1.350), no gene assigned.
- O2 + S-Sulfanylglutathione <-> C21787. R11946 (EC 1.13.11.18), no gene assigned.
- H2O + ATP + Rifampin <-> Phosphate + AMP + C21808. ATP:rifampicin, water 21-O-phosphotransferase (EC 2.7.9.6), no gene assigned.
- UDP-L-rhamnose + C21816 <-> UDP + C21817. UDP-beta-L-rhamnose:rhamnogalacturonan I 4-rhamnosyltransferase (configuration-inverting) (EC 2.4.1.351), no gene assigned.
- C21846 + C21848 <-> GDP + C21847. GDP-6-deoxy-alpha-D-altrose:sordaricin 6-deoxy-D-altrosyltransferase (EC 2.4.1.353), no gene assigned.
- 2 NAD + Anthranilate + p-Amino-N,N-dimethylaniline <-> 2 NADH + 2 H+ + 2-(4-dimethylaminophenyl)diazenylbenzoate. N,N-dimethyl-1,4-phenylenediamine,anthranilate:NAD+ oxidoreductase (EC 1.7.1.17), no gene assigned.
- UDP-glucose + C21871 <-> UDP + C21872. UDP-alpha-D-glucose:(E)-omega-(methylthio)alkyl-thiohydroximate S-beta-D-glucosyltransferase (EC 2.4.1.195), no gene assigned.
- ATP + C21900 <-> PPi + C21901. ATP:[SAMP]-Gly-Gly adenylyltransferase (EC 2.7.7.100), no gene assigned.
- UDPglucuronate + C22506 <-> UDP + C21902. UDP-alpha-D-glucuronate:dolichyl phosphate glucuronosyltransferase (configuration-inverting) (EC 2.4.1.356), no gene assigned.
- NAD + C21905 <-> NADH + H+ + C21906. 3-oxocholan-24-oyl-CoA Delta4-oxidoreductase (EC 1.3.1.114), no gene assigned.
- NAD + C21906 <-> NADH + H+ + C21472. 3-oxochol-4-en-24-oyl-CoA Delta6-oxidoreductase (EC 1.3.1.114), no gene assigned.
- C21471 <-> H2O + C21472. 7alpha-hydroxy-3-oxochol-4-enoyl-CoA hydro-lyase (3-oxochola-4,6-dienoyl-CoA-forming) (EC 4.2.1.106), no gene assigned.
- NAD + C21907 <-> NADH + H+ + C21908. 12alpha-hydroxy-3-oxocholan-24-oyl-CoA Delta4-oxidoreductase (EC 1.3.1.114), no gene assigned.
- NAD + C21908 <-> NADH + H+ + C21470. 12alpha-hydroxy-3-oxochol-4-en-24-oyl-CoA Delta6-oxidoreductase (EC 1.3.1.114), no gene assigned.
- C21469 <-> H2O + C21470. 7alpha,12alpha-dihydroxy-3-oxochol-4-enoyl-CoA hydro-lyase (12alpha-hydroxy-3-oxochola-4,6-dienoyl-CoA-forming) (EC 4.2.1.106), no gene assigned.
- NAD + C21910 <-> NADH + H+ + C21469. 3-oxocholoyl-CoA Delta4-oxidoreductase (EC 1.3.1.115), no gene assigned.
- NAD + C21909 <-> NADH + H+ + C21471. 3-oxochenodeoxycholoyl-CoA Delta4-oxidoreductase (EC 1.3.1.115), no gene assigned.
- NAD + C21911 <-> NADH + H+ + C21912. 7beta-hydroxy-3-oxochol-24-oyl-CoA Delta4-oxidoreductase (EC 1.3.1.116), no gene assigned.
- O2 + C07138 <-> C21928. 5-aminosalicylate:oxygen 1,2-oxidoreductase (ring-opening) (EC 1.13.11.86), no gene assigned.
- NH3 + phosphoribulosylformimino-AICAR-phosphate <-> H2O + D-erythro-imidazol-glycerol-phosphate + AICAR. R12152 (EC 4.3.2.10), no gene assigned.
- Octanoyl-CoA + C21968 <-> CoA + C21969. octanoyl-CoA:2-O-[alpha-D-glucopyranosyl-(1->6)-alpha-D-glucopyranosyl]-D-glycerate octanoyltransferase (EC 2.3.1.273), no gene assigned.
- UDP-glucose + C21498 <-> UDP + C21970. UDP-alpha-D-glucose:2-acylphloroglucinol 1-O-beta-glucosyltransferase (EC 2.4.1.358), no gene assigned.
- NAD + C22023 <-> NADH + H+ + C22022. meromycolyl-[acyl-carrier protein]:NAD+ oxidoreductase (EC 1.3.1.118), no gene assigned.
- ATP + C22030 <-> ADP + AIR. ATP:5-amino-1-(beta-D-ribosyl)imidazole 5'-phosphotransferase (EC 2.7.1.223), no gene assigned.
- H2O + C22034 <-> C22035. 5-phospho-D-xylono-1,4-lactone hydrolase (EC 3.1.1.104), no gene assigned.
- H2O + C22036 <-> C22037. 5-phospho-L-arabino-1,4-lactone hydrolase (EC 3.1.1.104), no gene assigned.
- Copalyl diphosphate <-> PPi + C22008. ent-copalyl-diphosphate diphosphate-lyase (dolabradiene-forming) (EC 4.2.3.196), no gene assigned.
- 2 H2O + Farnesyldiphosphate <-> PPi + C22043. (2E,6E)-farnesyl-diphosphate diphosphate-lyase (cyclizing, 7-epi-ent-eudesmane-5,11-diol-forming) (EC 4.2.3.197), no gene assigned.
- Farnesyldiphosphate <-> PPi + C22044. (2E,6E)-farnesyl-diphosphate diphosphate-lyase (cyclizing, alpha-selinene-forming) (EC 4.2.3.198), no gene assigned.
- Farnesyldiphosphate <-> PPi + C22045. (2E,6E)-farnesyl-diphosphate diphosphate-lyase [cyclizing, (-)-epieremophilene-forming] (EC 4.2.3.199), no gene assigned.
- UDP-glucose + C22066 <-> UDP + C22067. UDP-alpha-D-glucose:2'-hydroxy-beta-oxodihydrochalcone C6/8-beta-D-glucosyltransferase (EC 2.4.1.360), no gene assigned.
- (Rib-ol)1(*)2(P)1 + UDP-N-acetylglucosamine <-> UDP + G13127. R12316 (EC 2.4.1.355), no gene assigned.
- NADH + O2 + H+ + Methyl sulfide <-> H2O + NAD + DMSO. dimethyl sulfide,NADH:oxygen oxidoreductase (S-oxidizing) (EC 1.14.13.245), no gene assigned.
- NADH + O2 + H+ + DMSO <-> H2O + NAD + Dimethyl sulfone. dimethyl sulfoxide,NADH:oxygen oxidoreductase (S-oxidizing) (EC 1.14.13.245), no gene assigned.
- ATP + Undecaprenyl-diphospho-N-acetylmuramoyl-(N-acetylglucosamine)-L-alanyl-gamma-D-glutamyl-L-lysyl-D-alanyl-D-alanine <-> ADP + C22083. ATP:beta-D-GlcNAc-(1->4)-Mur2Ac(oyl-L-Ala-gamma-D-Glu-L-Lys-D-Ala-D-Ala)-diphospho-ditrans,octacis-undecaprenol phosphotransferase (EC 6.3.5.13), no gene assigned.
- 3 C22094 <-> C22095 + 2 C22096. 3'-(hydroxy)phthioceranyl-2'-palmitoyl(stearoyl)-2-O-sulfo-alpha,alpha-trehalose:3'-(hydroxy)phthioceranyl-2'-palmitoyl(stearoyl)-2-O-sulfo-alpha,alpha-trehalose 6,6'-di(hydroxy)phthioceranyltransferase (EC 2.3.1.284), no gene assigned.
- NADH + O2 + H+ + C22103 <-> H2O + NAD + C22104. 3beta-hydroxy-4,4-dimethylsteroid,NADH:oxygen oxidoreductase (EC 1.14.13.246), no gene assigned.
- NADH + O2 + H+ + C22104 <-> 2 H2O + NAD + C22105. 3beta-hydroxy-4beta-hydroxymethyl-4alpha-methylsteroid,NADH:oxygen oxidoreductase (EC 1.14.13.246), no gene assigned.
- NADH + O2 + H+ + C22105 <-> H2O + NAD + C22106. 3beta-hydroxy-4beta-formyl-4alpha-methylsteroid,NADH:oxygen oxidoreductase (EC 1.14.13.246), no gene assigned.
- 3 NADH + 3 O2 + 3 H+ + C22103 <-> 4 H2O + 3 NAD + C22106. 3beta-hydroxy-4,4-dimethylsteroid,NADH:oxygen oxidoreductase (C-4beta-hydroxylating) (EC 1.14.13.246), no gene assigned.
- NAD + C22106 <-> NADH + CO2 + H+ + C22107. 3beta-hydroxysteroid-4beta-carboxylate:NAD+ 3-oxidoreductase (decarboxylating) (EC 1.1.1.417), no gene assigned.
- NADP + C22106 <-> NADPH + CO2 + H+ + C22107. 3beta-hydroxysteroid-4beta-carboxylate:NADP+ 3-oxidoreductase (decarboxylating) (EC 1.1.1.417), no gene assigned.
- NAD + C22111 <-> NADH + CO2 + H+ + 3-Oxosteroid. 3beta-hydroxysteroid-4alpha-carboxylate:NAD+ 3-oxidoreductase (decarboxylating) (EC 1.1.1.170, 1.1.1.418), no gene assigned.
- NADP + 3beta-Hydroxysteroid <-> NADPH + H+ + 3-Oxosteroid. 3beta-hydroxysteroid:NADP+ 3-oxidoreductase (EC 1.1.1.270), no gene assigned.
- NADP + C22111 <-> NADPH + CO2 + H+ + 3-Oxosteroid. 3beta-hydroxysteroid-4alpha-carboxylate:NADP+ 3-oxidoreductase (decarboxylating) (EC 1.1.1.170), no gene assigned.
- NAD + 3alpha-Hydroxysteroid <-> NADH + H+ + 3-Oxosteroid. 3alpha-hydroxysteroid:NAD+ 3-oxidoreductase (EC 1.1.1.50, 1.1.1.213, 1.1.1.357), no gene assigned. General reaction
- NADP + 3alpha-Hydroxysteroid <-> NADPH + H+ + 3-Oxosteroid. 3alpha-hydroxysteroid:NADP+ 3-oxidoreductase (EC 1.1.1.50, 1.1.1.213, 1.1.1.357), no gene assigned. General reaction
- ATP + ocdca <-> PPi + C22132. palmitate:holo-[(hydroxy)phthioceranic acid synthase] ligase (EC 6.2.1.57), no gene assigned.
- NADP + Cyclohexane-1-carboxyl-CoA <-> NADPH + H+ + Cyclohex-1-ene-1-carboxyl-CoA. cyclohexane-1-carbonyl-CoA:NADP+ 1-oxidoreductase (EC 1.3.1.120), no gene assigned.
- H2O2 + C21284 <-> 2 H2O + CO2 + C22173. R12454 (EC 1.3.98.5), no gene assigned.
- H2O2 + C22173 <-> 2 H2O + CO2 + Heme. R12455 (EC 1.3.98.5), no gene assigned.
- H2O + Farnesyldiphosphate <-> PPi + C22174. (2E,6E)-farnesyl-diphosphate diphosphate-lyase (valerianol-forming) (EC 4.2.3.204), no gene assigned.
- UDP-glucose + Enterobactin <-> UDP + C22180. UDP-alpha-D-glucose:enterobactin 5'-C-beta-D-glucosyltransferase (configuration-inverting) (EC 2.4.1.369), no gene assigned.
- UDP-glucose + C22180 <-> UDP + C22181. UDP-alpha-D-glucose:monoglucosyl-enterobactin 5'-C-beta-D-glucosyltransferase (configuration-inverting) (EC 2.4.1.369), no gene assigned.
- UDP-glucose + C22181 <-> UDP + C22182. UDP-alpha-D-glucose:diglucosyl-enterobactin 5'-C-beta-D-glucosyltransferase (configuration-inverting) (EC 2.4.1.369), no gene assigned.
- H2O + C22182 <-> C22186. apo-triglucosyl-salmochelin esterase (EC 3.1.1.107), no gene assigned.
- H2O + C22181 <-> C22187. apo-diglucosyl-salmochelin esterase (EC 3.1.1.107), no gene assigned.
- H2O + C22180 <-> C22188. apo-monoglucosyl-salmochelin esterase (EC 3.1.1.107), no gene assigned.
- H2O + Enterobactin <-> C22185. apo-salmochelin esterase (EC 3.1.1.107), no gene assigned.
- NAD + (+)-cis-trans-nepetalactol <-> NADH + H+ + Nepetalactone cis-trans-form. nepetalactol:NAD+ 1-oxidoreductase (EC 1.1.1.419), no gene assigned.
- ATP + CoA + C22203 <-> PPi + AMP + C22204. isophthalate:CoA ligase (AMP-forming) (EC 6.2.1.58), no gene assigned.
- C22204 <-> CO2 + Benzoyl-CoA. isophthalyl-CoA carboxy-lyase (EC 4.1.1.118), no gene assigned.
- Anthranilate + Benzoyl-CoA <-> CoA + N-Benzoylanthranilate. benzoyl-CoA:anthranilate N-benzoyltransferase (EC 2.3.1.144), no gene assigned.
- Benzoyl-CoA + 10-Deacetyl-2-debenzoylbaccatin III <-> CoA + 10-Deacetylbaccatin III. benzoyl-CoA:taxan-2alpha-ol O-benzoyltransferase (EC 2.3.1.166), no gene assigned.
- (R)-Phenyllactyl-CoA <-> H2O + Cinnamoyl-CoA. (R)-3-(aryl)lactoyl-CoA hydro-lyase (EC 4.2.1.175), no gene assigned.
- O2 + C22487 <-> CO2 + H2O2 + Cinnamoyl-CoA. benzylmalonyl-CoA:oxygen oxidoreductase (decarboxylating) (EC 1.3.3.17), no gene assigned.
- NAD + C21040 <-> NADH + H+ + C22218. D-apiofuranose:NAD+ 1-oxidoreductase (EC 1.1.1.420), no gene assigned.
- H2O + C22218 <-> C22219. D-apionolactone lactonohydrolase (EC 3.1.1.115), no gene assigned.
- NAD + C22219 <-> NADH + H+ + C22220. D-apionate:NAD+ oxidoreductase (isomerizing) (EC 1.1.1.421), no gene assigned.
- C22220 <-> CO2 + L-Erythrulose. 3-oxoisoapionate carboxy-lyase (EC 4.1.1.120), no gene assigned.
- ATP + C22220 <-> ADP + C22278. ATP:3-oxoisoapionate 4-phosphotransferase (EC 2.7.1.231), no gene assigned.
- C22225 <-> C22200. (S)-8-oxocitronellyl enol cyclase [(+)-cis,cis-nepetalactol-forming] (EC 5.5.1.35), no gene assigned.
- NAD + C22200 <-> NADH + H+ + C22201. nepetalactol:NAD+ 1-oxidoreductase (EC 1.1.1.419), no gene assigned.
- NAD + (+)-Pseudoephedrine <-> NADH + H+ + C22263. (+)-(1S,2S)-pseudoephedrine:NAD+ 1-oxoreductase (EC 1.1.1.422), no gene assigned.
- NAD + Ephedrine <-> NADH + H+ + C22263. (-)-(1R,2S)-ephedrine:NAD+ 1-oxoreductase (EC 1.1.1.423), no gene assigned.
- H2O + C22234 <-> Phosphate + C22235. 8-oxo-GTP diphosphohydrolase (EC 3.6.1.69), no gene assigned.
- H2O + C22235 <-> Phosphate + C22274. 8-oxo-GDP phosphohydrolase (EC 3.6.1.58), no gene assigned.
- H2O + 2'-deoxy-7,8-dihydro-8-oxo-guanosine 5'-triphosphate <-> Phosphate + 2'-deoxy-7,8-dihydro-8-oxo-guanosine 5'-diphosphate. 8-oxo-dGTP diphosphohydrolase (EC 3.6.1.69), no gene assigned.
- ATP + Protocatechuate + C20665 <-> PPi + AMP + C20883. R12575 (EC 6.2.1.62), no gene assigned.
- H2O + NADPH <-> NADH + Phosphate. NADPH 2'-phosphohydrolase (EC 3.1.3.108), no gene assigned.
- H2O + XTP -> Phosphate + XDP. xanthosine 5'-triphosphate phosphohydrolase (EC 3.6.1.73), no gene assigned.
- NADPH + H+ + C20769 <-> NADP + C22259. R12604 (EC 1.1.1.-), no gene assigned.
- C22259 <-> C22260. R12551 (EC 5.1.3.-), no gene assigned.
- CMP-N-acetylneuraminate + C22294 <-> CMP + C22295. CMP-N-acetylneuraminate:N-acetyl-alpha-neuraminyl-(2->3)-beta-D-galactosyl-(1->3)-N-acetyl-beta-D-glucosaminide N-acetyl-beta-D-glucosamine-6-alpha-N-acetylneuraminyltransferase (configuration-inverting) (EC 2.4.3.10), no gene assigned.
- O2 + C22312 <-> C22313. 3-sulfanylpropanoate:oxygen oxidoreductase (EC 1.13.11.91), no gene assigned.
- C22349 <-> 2 H2O + C22347. bacterioruberin hydro-lyase (bisanhydrobacterioruberin-forming) (EC 4.2.1.161), no gene assigned.
- NAD + C22350 <-> NADH + H+ + C22351. 1,6-anhydro-beta-D-glucopyranose:NAD+ 3-oxidoreductase (EC 1.1.1.425), no gene assigned.
- methylthioribulose-1-phosphate <-> C22360. S-methyl-5-thio-D-ribulose 1-phosphate 1,3-isomerase (EC 5.3.3.23), no gene assigned.
- GDP-mannose + G13157 <-> GDP + G13159. GDP-alpha-D-mannose:alpha-D-mannopyranosyl-(1->3)-alpha-D-galactopyranosyl-diphospho-ditrans,octacis-undecaprenol 3-alpha-mannosyltransferase (configuration-retaining) (EC 2.4.1.379), no gene assigned.
- GDP-mannose + G13159 <-> GDP + G13160. GDP-alpha-D-mannose:alpha-D-mannopyranosyl-(1->3)-alpha-D-galactopyranosyl-diphospho-ditrans,octacis-undecaprenol 2II-alpha-mannosyltransferase (EC 2.4.1.380), no gene assigned.
- 5-acetamido-3,5-dideoxy-D-glycero-alpha-D-galacto-non-2-ulopyranosonate <-> C22382. R12769 (EC 5.1.3.24), no gene assigned.
- ATP + L-Threonine <-> PPi + C22386. R12772 (EC 6.2.1.70), no gene assigned.
- C22401 <-> Formyl-CoA + C22402. 2-hydroxy-3-methyl fatty-CoA formyl-CoA lyase (2-methyl branched fatty aldehyde-forming) (EC 4.1.2.63), no gene assigned.
- C22405 <-> Formyl-CoA + C22406. R12800 (EC 4.1.2.63), no gene assigned.
- H2O + C22365 <-> C22330 + C22407. C-terminal [mycofactocin precursor peptide]-glycyl-3-amino-5-[(4-hydroxyphenyl)methyl]-4,4-dimethylpyrrolidin-2-one 3-amino-5-[(4-hydroxyphenyl)methyl]-4,4-dimethylpyrrolidin-2-one hydrolyase (EC 3.4.14.14), no gene assigned.
- H2O + O2 + C22330 <-> NH3 + H2O2 + C22331. 3-amino-5-[(4-hydroxyphenyl)methyl]-4,4-dimethylpyrrolidin-2-one:oxygen oxidoreductase (EC 1.4.3.26), no gene assigned.
- H2O + C22332 <-> NH3 + C22331. R12686 (EC 1.4.3.26), no gene assigned. Spontaneous reaction
- O2 + C22330 <-> H2O2 + C22332. R12685 (EC 1.4.3.26), no gene assigned.
- C22413 <-> C22415. (E)-alk-1-en-1-SO-peroxol isomerase [(Z)-alkanethial S-oxide-forming] (EC 5.3.99.12), no gene assigned.
- O2 + 4 H+ + 4 C22423 <-> 2 H2O + 4 C22424. copper(I):oxygen oxidoreductase (EC 1.16.3.4), no gene assigned.
- CO2 + 7-8-Diaminononanoate <-> C22458. R12933 (EC 6.3.3.3), no gene assigned.
- NH3 + Chorismate <-> H2O + 2-amino-2-deoxyisochorismic acid. R12937 (EC 2.6.1.123), no gene assigned.
- ATP + C22459 <-> ADP + D-Tagatose 1,6-biphosphate. ATP:D-tagatopyranse-1-phosphate 6-phosphotransferase (EC 2.7.1.234), no gene assigned.
- UDP-N-acetylglucosamine + G00399 <-> UDP + G00628. UDP-N-acetyl-alpha-D-glucosamine:N-acetyl-beta-D-glucosaminyl-(1->3)-beta-D-galactosyl-(1->4)-N-acetyl-beta-D-glucosaminide 6-beta-N-acetylglucosaminyltransferase (configuration-inverting) (EC 2.4.1.386), no gene assigned.
- ATP + G13205 <-> ADP + G13206. ATP:an alpha-Hep-(1->3)-alpha-Hep-(1->5)-[alpha-Kdo-(2->4)]-alpha-Kdo-(2->6)-[lipid A] heptoseI 4-O-phosphotransferase (EC 2.7.1.235), no gene assigned.
- H2O + dIMP -> Phosphate + Deoxyinosine. dIMP phosphohydrolase (EC 3.1.3.5, 3.1.3.89), no gene assigned.
- NAD + alpha-L-Arabinose <-> NADH + H+ + L-Arabinono-1,4-lactone. alpha-L-arabinopyranose:NAD+ 1-oxidoreductase (EC 1.1.1.376), no gene assigned.
- NADP + alpha-L-Arabinose <-> NADPH + H+ + L-Arabinono-1,4-lactone. alpha-L-arabinopyranose:NADP+ 1-oxidoreductase (EC 1.1.1.376), no gene assigned.
- ATP + NAD <-> ADP + C22493. ATP:NAD+ 3'-phosphotransferase (EC 2.7.1.236), no gene assigned.
- 2 C22497 <-> Amylotriose + C22498. alpha-isomaltosyl-(1->3)-1,4-alpha-D-glucan:1,4-alpha-D-glucan 3-alpha-isomaltosyltransferase (EC 2.4.1.387), no gene assigned.
- C22498 <-> Amylotriose + C21655. alpha-isomaltosyl-(1->3)-1,4-alpha-D-glucan:1,4-alpha-D-glucan 3-alpha-isomaltosyltransferase (EC 2.4.1.387), no gene assigned.